Pathway: Degradation of aromatic compounds - Sedimenticola thiotaurini
KEGG pathway seds01220
Organism: Sedimenticola thiotaurini (Prokaryotes > Bacteria > other Gammaproteobacteria > Sedimenticola)
Genes are placed on KEGG's reference pathway by orthology. The organism may not use every step.
Class: Pathway map

Reactions
- 2-Hydroxymuconate <=> gamma-Oxalocrotonate (R03966, EC 5.3.2.6). Catalysed by 4-oxalocrotonate tautomerase: AAY24_13630.
- 2-Hydroxy-5-methyl-cis,cis-muconate <=> 2-Oxo-5-methyl-cis-muconate (R05389, EC 5.3.2.6). Catalysed by 4-oxalocrotonate tautomerase: AAY24_13630.
- trans-3-Hydroxycinnamate => trans-2,3-Dihydroxycinnamate. trans-3-Hydroxycinnamate + Oxygen + NADH + H+ <=> trans-2,3-Dihydroxycinnamate + H2O + NAD+ (R06787, EC 1.14.13.127). Catalysed by 3-(3-hydroxy-phenyl)propionate hydroxylase: AAY24_02880.
- Phenol => 4-Hydroxybenzoate. 4-Hydroxybenzoate <=> Phenol + CO2 (R01238, EC 4.1.1.61). Catalysed by flavin prenyltransferase: AAY24_11050.
- 3-(3-Hydroxyphenyl)propanoic acid => 3-(2,3-Dihydroxyphenyl)propanoate. 3-(3-Hydroxyphenyl)propanoic acid + Oxygen + NADH + H+ <=> 3-(2,3-Dihydroxyphenyl)propanoate + H2O + NAD+ (R06786, EC 1.14.13.127). Catalysed by 3-(3-hydroxy-phenyl)propionate hydroxylase: AAY24_02880.
